A KEGG organism pathway
Organism: Arthrobacter sp. NyZ413 (Prokaryotes > Bacteria > Actinomycetota > Arthrobacter)
The steps and any description are KEGG's general ones. This genome's genes are matched to them by orthology.

Genes:
ABCW42_00075: peptidylprolyl isomerase [K03767; EC 5.2.1.8]

This pathway is Viral life cycle - HIV-1 - Arthrobacter sp. NyZ413.
KEGG pathway artn03250
Class: Genetic Information Processing > Information processing in viruses
